Cysteine and methionine metabolism in Lactobacillus delbrueckii subsp. lactis DSM 20072
Subsystem of Lactobacillus delbrueckii subsp. lactis DSM 20072 (Tjmoutinho/Lactobacillus), a genome-scale metabolic model of Lactobacillus delbrueckii subsp. lactis DSM 20072. It holds 13 reactions and 11 genes.
The model file names no subsystems; reactions are grouped by the subsystem or pathway that their identifiers have in BiGG, VMH, KEGG or MetaCyc, so a group may be only a fragment of its pathway.

- H2O + 5-Methylthioadenosine ⇌ Adenine + 5-Methylthio-D-ribose in the cytosol. Methylthioadenosine methylthioribohydrolase (EC 3.2.2.16, 3.2.2.9), encoded by 888027_._3_._peg_._1665 and 888027_._3_._peg_._1665.
- H2O + S-Adenosyl-homocysteine ⇌ Adenine + S-Ribosylhomocysteine in the cytosol. S-Adenosyl-L-homocysteine homocysteinylribohydrolase (EC 3.2.2.9), encoded by 888027_._3_._peg_._1665 and 888027_._3_._peg_._1665.
- H2S2O3 + O-Acetyl-L-homoserine + trdrd → Acetate + H+ + Sulfite + Homocysteine + trdox in the cytosol. O-acetyl-L-homoserine acetate-lyase (L-homocysteine forming), encoded by 888027_._3_._peg_._1321.
- L-Cysteine + O-Acetyl-L-homoserine ⇌ Acetate + H+ + Cystathionine in the cytosol. O-Acetyl-L-homoserine succinate-lyase (adding cysteine) (EC 2.5.1.48), encoded by 888027_._3_._peg_._378.
- S-Adenosyl-L-methionine + Homocysteine → S-Adenosyl-homocysteine + L-Methionine + H+ in the cytosol. S-Adenosyl-L-methionine:L-homocysteine S-methyltransferase (EC 2.1.1.10), encoded by 888027_._3_._peg_._1267.
- H2O + ATP + L-Methionine → Phosphate + PPi + S-Adenosyl-L-methionine + H+ in the cytosol. ATP:L-methionine S-adenosyltransferase (EC 2.5.1.6), encoded by 888027_._3_._peg_._490.
- NAD + 3-Mercaptolactate ⇌ NADH + H+ + Mercaptopyruvate in the cytosol. 3-Mercaptolactate:NAD+ oxidoreductase (EC 1.1.1.27), encoded by 888027_._3_._peg_._927 or 888027_._3_._peg_._943.
- Succinyl-CoA + L-Homoserine → CoA + O-Succinyl-L-homoserine in the cytosol. Succinyl-CoA:L-homoserine O-succinyltransferase (EC 2.3.1.46), encoded by 888027_._3_._peg_._176 or 888027_._3_._peg_._404.
- H2S + O-Succinyl-L-homoserine → Succinate + Homocysteine in the cytosol. O4-succinyl-L-homoserine:hydrogen sulfide S-(3-amino-3-carboxypropyl)transferase (EC 2.5.1.-, 2.5.1.48), encoded by 888027_._3_._peg_._1321.
- H2O + O-Succinyl-L-homoserine → NH3 + Succinate + H+ + 2-Oxobutyrate in the cytosol. O-Succinyl-L-homoserine succinate-lyase (deaminating; 2-oxobutanoate-forming) (EC 2.5.1.48, 4.3.1.-), encoded by 888027_._3_._peg_._378.
- H2S + O-Acetyl-L-serine → Acetate + L-Cysteine in the cytosol. O3-acetyl-L-serine:hydrogen-sulfide 2-amino-2-carboxyethyltransferase (EC 2.5.1.47, 2.5.1.65), encoded by 888027_._3_._peg_._405.
- H2O + L-Cysteine → NH3 + Pyruvate + H+ + H2S in the cytosol. L-Cysteine hydrogen-sulfide-lyase (deaminating; pyruvate-forming) (EC 4.1.99.1, 4.4.1.1, 4.4.1.28), encoded by 888027_._3_._peg_._294.
- H2S + O-Acetyl-L-homoserine → Acetate + Homocysteine in the cytosol. O-acetyl-L-homoserine:hydrogen sulfide S-(3-amino-3-carboxypropyl)transferase (EC 2.5.1.49, 4.2.99.10), encoded by 888027_._3_._peg_._1321.